PstKB (ampinzonv/PstKB): chlorophyll a biosynthesis II
Organism: an organism or community that the file does not name
3 reactions.
The model file names no subsystems; reactions are grouped by the subsystem or pathway that their identifiers have in BiGG, VMH, KEGG or MetaCyc, so a group may be only a fragment of its pathway.

- H+ + NADPH + GG-chl a -> NADP + dihydroGG-chl a in the d0. RXN-7664 (EC 1.3.1.-), no gene assigned.
- H+ + NADPH + dihydroGG-chl a -> NADP + tetrahydroGG-chl a in the d0. RXN-7665 (EC 1.3.1.-), no gene assigned.
- H+ + NADPH + tetrahydroGG-chl a <-> NADP + Chlorophyll a in the d0. RXN-7666 (EC 1.3.1.-), no gene assigned.